One subsystem of AGORA2 Staphylococcus aureus M1198, a genome-scale metabolic model of Staphylococcus aureus M1198, version 2.01: 4 reactions and 4 genes.

reaction | equation | compartment | EC | gene rule | PMID
Adenine Phosphoribosyltransferase | Adenine + 5-Phospho-alpha-D-ribose 1-diphosphate -> AMP + Diphosphate | cytosol | 2.4.2.7, 2.4.2.8 | U73_RS07635 | -
Guanine Phosphoribosyltransferase | Guanine + 5-Phospho-alpha-D-ribose 1-diphosphate -> GMP + Diphosphate | cytosol | 2.4.2.22, 2.4.2.7, 2.4.2.8 | U73_RS15615 | -
Hypoxanthine Phosphoribosyltransferase (Hypoxanthine) | Hypoxanthine + 5-Phospho-alpha-D-ribose 1-diphosphate -> IMP + Diphosphate | cytosol | 2.4.2.8 | U73_RS15615 | -
uracil phosphoribosyltransferase | 5-Phospho-alpha-D-ribose 1-diphosphate + uracil -> Diphosphate + UMP | cytosol | 2.4.2.9 | U73_RS05495 and (U73_RS05495 or U73_RS10315) | -

Genes: U73_RS07635, U73_RS15615, U73_RS05495, U73_RS10315

Subsystem: Nucleotide salvage pathway